TRANSPORT, PEROXISOMAL in an organism or community that the file does not name
Subsystem of reduced_model_S13 (LewisLabUCSD/iCHO3K), a genome-scale metabolic model of an organism or community that the file does not name. It holds 57 reactions and 25 genes.

1. acetoacetate intracellular transport unknown mechanism (ACACtx)
   acetoacetate [cytosol] ⇌ acetoacetate [peroxisome]

2. acetaldehyde peroxisomal diffusion (ACALDtx)
   acetaldehyde [peroxisome] ⇌ acetaldehyde [cytosol]

3. intracellular transport (peroxisome) (ADHAPtx)
   Dihydroxyacetone phosphate acyl ester [cytosol] ⇌ Dihydroxyacetone phosphate acyl ester [peroxisome]

4. ADP transporter, peroxisomal (ADPtx)
   adp c10h12n5o10p2 [cytosol] ⇌ adp c10h12n5o10p2 [peroxisome]
   Genes: Slc25a17

5. AKG transporter, peroxisome (AKGtp)
   2-oxoglutarate [cytosol] ⇌ 2-oxoglutarate [peroxisome]

6. Active transport (r1148)
   2-oxoglutarate [cytosol] + isocitrate [peroxisome] ⇌ isocitrate [cytosol] + 2-oxoglutarate [peroxisome]

7. AMP transporter, peroxisome (AMPtp)
   amp c10h12n5o7p [cytosol] ⇌ amp c10h12n5o7p [peroxisome]
   Genes: Slc25a17

8. D-aspartate transport, peroxisomal (ASPDxt)
   d-aspartate(1-) [peroxisome] ⇌ d-aspartate(1-) [cytosol]

9. fatty acid intracellular transport (CLPNDCOAtbc)
   atp c10h12n5o13p3 [cytosol] + h2o [cytosol] + clupanodonyl coa [cytosol] → H+ [cytosol] + phosphate [cytosol] + adp c10h12n5o10p2 [cytosol] + clupanodonyl coa [peroxisome]

10. coenzyme A transport, peroxisomal (COAtp)
   CoA [cytosol] ⇌ CoA [peroxisome]
   Genes: Slc25a17

11. EDRxns038
   (5z,9e,14z)-(8xi,11r,12s)-11,12-epoxy-8-hydroxyicosa-5,9,14-trienoate [peroxisome] ⇌ (5z,9e,14z)-(8xi,11r,12s)-11,12-epoxy-8-hydroxyicosa-5,9,14-trienoate [extracellular space]
   Genes: Slc27a1

12. fatty acid intracellular transport (EICOSTETCOAtcx)
   atp c10h12n5o13p3 [cytosol] + h2o [cytosol] + eicosatetranoyl coenzyme a [cytosol] → H+ [cytosol] + phosphate [cytosol] + adp c10h12n5o10p2 [cytosol] + eicosatetranoyl-coa; (8z,11z,14z,17z)-eicosatetraenoyl-coa [peroxisome]
   Genes: Abcd1 and Abcd2

13. ethanol reversible peroxisomal transport (ETOHtx)
   ethanol [cytosol] ⇌ ethanol [peroxisome]

14. FADH2 transporter, peroxisomal (FADH2tx)
   FADH2 [cytosol] ⇌ FADH2 [peroxisome]

15. FAD transporter, peroxisomal (FADtx)
   FAD [cytosol] ⇌ FAD [peroxisome]
   Genes: Slc25a17

16. formyl coa transport (FORMCOAtx)
   formyl-coa(4-) [peroxisome] ⇌ formyl-coa(4-) [cytosol]

17. lipid, flip-flop intracellular transport (FRDPtr)
   farnesyl diphosphate [peroxisome] ⇌ farnesyl diphosphate [endoplasmic reticulum]

18. hydrogen peroxide peroxisomal transport via diffusion (H2O2tp)
   hydrogen peroxide [cytosol] ⇌ hydrogen peroxide [peroxisome]

19. fatty acid intracellular transport (HEXCCOAtx)
   hexacosanoyl coa n c260coa c47h82n7o17p3s [cytosol] ⇌ hexacosanoyl coa n c260coa c47h82n7o17p3s [peroxisome]

20. 7Alpha-Hydroxycholest-4-En-3-One 12Alpha-Hydroxylase (HMR_1629)
   (25r)-3alpha,7alpha,12alpha-trihydroxy-5beta-cholestan-26-oyl coenzyme a [cytosol] ⇌ 3alpha,7alpha,12alpha-trihydroxy-5beta-cholestanoyl-coa [peroxisome]
   Genes: LOC100770995

21. HMR_3017
   atp c10h12n5o13p3 [cytosol] + h2o [cytosol] + 13z-eicosenoyl coenzyme a [cytosol] → H+ [cytosol] + phosphate [cytosol] + adp c10h12n5o10p2 [cytosol] + 13z-eicosenoyl coenzyme a [peroxisome]
   Genes: Idh3g or Pdzd4 or Abcd1 or Slc6a8 or Pnck or Dusp9 or Ssr4 or Srpk3 or Bcap31 or Plxnb3 or L1cam

22. HMR 3023 (HMR_3023)
   17z-hexacosenoyl coenzyme a [cytosol] → 17z-hexacosenoyl coenzyme a [peroxisome]
   Genes: Abcd1

23. hypoxanthine diffusion in peroxisome (HXANtx)
   hypoxanthine [cytosol] → hypoxanthine [peroxisome]

24. Transport reaction for malate (MAL_Ltx)
   (s)-malate(2-) [peroxisome] ⇌ (s)-malate(2-) [cytosol]

25. NADH transporter, peroxisome (NADHtpu)
   NADH [cytosol] ⇌ NADH [peroxisome]
   Genes: Slc25a17

26. transport of NAD into peroxisome (NADtx)
   NAD+ [peroxisome] ⇌ NAD+ [cytosol]

27. sodium transport via diffusion (peroxisome) (NAtx)
   sodium [cytosol] ⇌ sodium [peroxisome]
   Genes: Pxmp2 or Pex11a or LOC100771214

28. ammonia peroxisomal transport (NH4tp)
   ammonium [cytosol] ⇌ ammonium [peroxisome]
   Genes: Pxmp2 or Pex11a or LOC100771214

29. fatty acid intracellular transport (ODECOAtcx)
   atp c10h12n5o13p3 [cytosol] + h2o [cytosol] + 9-octadecenoyl-coa; cis-9-octadecenoyl-coa [cytosol] ⇌ H+ [cytosol] + phosphate [cytosol] + adp c10h12n5o10p2 [cytosol] + 9-octadecenoyl coenzyme a [peroxisome]

30. Phosphate transporter, peroxisome (PItx)
   phosphate [cytosol] ⇌ phosphate [peroxisome]

31. pristcoa peroxisomal transport (PRISTCOAtx)
   pristanoyl-coa; 2,6,10,14-tetramethylpentadecanoyl-coa [peroxisome] ⇌ pristanoyl-coa; 2,6,10,14-tetramethylpentadecanoyl-coa [cytosol]

32. Sterol carrier protein 2 (SCP21x)
   phytanoyl-coa(4-) [cytosol] ⇌ phytanoyl-coa(4-) [peroxisome]
   Genes: Scp2

33. Sterol carrier protein 2 (SCP22x)
   4,8 dimethylnonanoyl-coa [cytosol] ⇌ 4,8 dimethylnonanoyl-coa [peroxisome]
   Genes: Scp2

34. succinate transporter, peroxisome (SUCCtp)
   succinate [cytosol] ⇌ succinate [peroxisome]

35. SameRxns133
   chloride [peroxisome] ⇌ chloride [extracellular space]

36. fatty acid intracellular transport (TETHEX3COAtx)
   tetracosahexaenoyl coenzyme a [cytosol] ⇌ tetracosahexaenoyl coenzyme a [peroxisome]

37. fatty acid intracellular transport (TETPENT6COAtx)
   tetracosapentaenoyl coenzyme a, n-6 [cytosol] ⇌ tetracosapentaenoyl coenzyme a, n-6 [peroxisome]

38. fatty acid intracellular transport (TETTET6COAtx)
   tetracosatetraenoyl coenzyme a [cytosol] ⇌ tetracosatetraenoyl coenzyme a [peroxisome]

39. urate export from peroxisome (URATEtx)
   urate c5h4n4o3 [peroxisome] → urate c5h4n4o3 [cytosol]

40. Neurotransmitter:Sodium Symporter (NSS) TCDB:2.A.22.3.3 (r0934)
   taurine c2h7no3s [cytosol] → taurine c2h7no3s [peroxisome]
   Genes: Slc6a6

41. MCT 1 Transport reaction (r0954)
   (r)-mevalonate; 3,5-dihydroxy-3-methylvaleric acid [cytosol] ⇌ (r)-mevalonate; 3,5-dihydroxy-3-methylvaleric acid [peroxisome]
   Genes: Slc16a1

42. ATP-binding Cassette (ABC) TCDB:3.A.1.203.3 (r2497)
   atp c10h12n5o13p3 [cytosol] + h2o [cytosol] + arachidonic acid [cytosol] → H+ [cytosol] + phosphate [cytosol] + adp c10h12n5o10p2 [cytosol] + arachidonic acid [peroxisome]
   Genes: Abca1

43. ATP-binding Cassette (ABC) TCDB:3.A.1.203.3 (r2502)
   atp c10h12n5o13p3 [cytosol] + h2o [cytosol] + linoleic coenzyme a [cytosol] → H+ [cytosol] + phosphate [cytosol] + adp c10h12n5o10p2 [cytosol] + linoleic coenzyme a [peroxisome]
   Genes: Abcd1

44. Major Facilitator(MFS) TCDB:2.A.1.13.1 (r2516)
   H+ [peroxisome] + (s)-lactate [peroxisome] ⇌ H+ [cytosol] + (s)-lactate [cytosol]
   Genes: Slc16a1

45. ATP-binding Cassette (ABC) TCDB:3.A.1.203.1 (r2517)
   atp c10h12n5o13p3 [cytosol] + h2o [cytosol] + 3alpha,7alpha,12alpha-trihydroxy-5beta-cholestanoate [cytosol] → H+ [cytosol] + phosphate [cytosol] + adp c10h12n5o10p2 [cytosol] + 3alpha,7alpha,12alpha-trihydroxy-5beta-cholestanoate [peroxisome]
   Genes: Abcd3

46. ATP-binding Cassette (ABC) TCDB:3.A.1.203.1 (r2518)
   atp c10h12n5o13p3 [cytosol] + h2o [cytosol] + 3alpha,7alpha-dihydroxy-5beta-cholestanate [cytosol] → H+ [cytosol] + phosphate [cytosol] + adp c10h12n5o10p2 [cytosol] + 3alpha,7alpha-dihydroxy-5beta-cholestanate [peroxisome]
   Genes: Abcd3

47. Transport of 25(r)tetrahca coenzyme a, peroxisomal (25THCACOAtx)
   25(r)tetrahca coenzyme a [cytosol] ⇌ 25(r)tetrahca coenzyme a [peroxisome]

48. Transport of 3,7,24thca coenzyme a, peroxisomal (3724THCOAtx)
   3,7,24thca coenzyme a [cytosol] ⇌ 3,7,24thca coenzyme a [peroxisome]

49. HMR_7596
   o-alkylglycerone phosphate(2-) [cytosol] ⇌ o-alkylglycerone phosphate(2-) [peroxisome]

50. HMR_2575
   5,8,11,14,17-eicosapentenoic acid [cytosol] ⇌ 5,8,11,14,17-eicosapentenoic acid [peroxisome]

51. Transport of Bytyrylcarnitine from Peroxisomes (C4tcx)
   butyryl carnitine [peroxisome] ⇌ butyryl carnitine [cytosol]
   Genes: Slc25a20

52. Esterification of Butyrylcoa to Butyrylcarnitine for Transport (C4x)
   butanoyl-coa + l-carnitine ⇌ CoA + butyryl carnitine  (peroxisome)
   Genes: Crot

53. Esterification of Of Hexanoylcoa for Transport into Cytosol (C6COAt)
   l-carnitine + hexanoyl-coa (n-c6:0coa) ⇌ CoA + hexanoyl carnitine  (peroxisome)
   Genes: Crot

54. Transport of Hexanoylcarnitine into Cytosol (C6CRNtcx)
   hexanoyl carnitine [peroxisome] ⇌ hexanoyl carnitine [cytosol]
   Genes: Slc25a20

55. carnitine-propcarnitine carrier, peroxisomal (CRNCAR3tp)
   l-carnitine [cytosol] + propionyl-carnitine [peroxisome] → l-carnitine [peroxisome] + propionyl-carnitine [cytosol]

56. carnitine/acyl carnitine translocase, peroxisome (r1006)
   l-carnitine [peroxisome] + Malonylcarnitine [cytosol] → l-carnitine [cytosol] + Malonylcarnitine [peroxisome]

57. carnitine/acyl carnitine translocase, peroxisome (r0997)
   l-carnitine [cytosol] + octanoyl carnitine [peroxisome] → l-carnitine [peroxisome] + octanoyl carnitine [cytosol]
   Genes: Crot

Genes: Slc25a17, Slc25a20, Crot, Slc27a1, Abcd1, Abcd2, LOC100770995, Idh3g, Pdzd4, Slc6a8, Pnck, Dusp9, Ssr4, Srpk3, Bcap31, Plxnb3, L1cam, Pxmp2, Pex11a, LOC100771214, Scp2, Slc6a6, Slc16a1, Abca1, Abcd3